Transport, Outer Membrane in Pseudomonas otitidis DSM 17224
Subsystem of EMBL GEMs Pseudomonas otitidis DSM 17224, a genome-scale metabolic model of Pseudomonas otitidis DSM 17224. It holds 28 reactions and 17 genes.
The model file names no subsystems; reactions are grouped by the subsystem or pathway that their identifiers have in BiGG, VMH, KEGG or MetaCyc, so a group may be only a fragment of its pathway.

1. 1,4-alpha-D-glucan transport via diffusion (extracellular to periplasm) irreversible (14GLUCANtexi), EC 2.4.1.161
   1,4-alpha-D-glucan [extracellular space] -> 1,4-alpha-D-glucan [periplasm]
   Genes: WP_074972680.1

2. 3,4DHBZt2 (3_4DHBZt2)
   3,4-Dihydroxybenzoate [extracellular space] <-> 3,4-Dihydroxybenzoate [periplasm]
   Genes: WP_074972421.1

3. DHCINM transport via diffusion  extracellular to periplasm (34DHCINMtex)
   3,4-Dihydroxy-trans-cinnamate [extracellular space] <-> 3,4-Dihydroxy-trans-cinnamate [periplasm]

4. 4-Hydroxybenzoate transport (extracellular) (4HBZtex)
   4-Hydroxybenzoate [extracellular space] <-> 4-Hydroxybenzoate [periplasm]
   Genes: WP_074969181.1 or PotMrB4_RS20020

5. Arsenate transporter (extracellular to periplasm) (ASO4tex)
   Arsenate [extracellular space] <-> Arsenate [periplasm]
   Genes: WP_074969181.1 or PotMrB4_RS20020

6. Benzaldehyde transport via diffusion (Extra-organism to periplasm) (BZALtex)
   Benzaldehyde [periplasm] <-> Benzaldehyde [extracellular space]
   Genes: WP_074969181.1 or PotMrB4_RS20020

7. Benzoate transport via diffusion (extracellular to periplasm) (BZtex)
   Benzoate [extracellular space] <-> Benzoate [periplasm]
   Genes: WP_074969181.1 or PotMrB4_RS20020 or WP_083422418.1

8. CHOLS LPAREN ex RPAREN (CHOLS_ex)
   Choline sulfate [extracellular space] <-> Choline sulfate [periplasm]
   Genes: cysM

9. Conyferyl alcohol transport via diffusion  extracellular to periplasm (CONFRLtex)
   Coniferol [extracellular space] <-> Coniferol [periplasm]

10. Fatty acid (dodecanoate) transport via facilitated irreversible diffusion (extracellular to periplasm) (DDCAtexi)
   Dodecanoate (n-C12:0) [extracellular space] -> Dodecanoate (n-C12:0) [periplasm]
   Genes: WP_074970084.1 or WP_074971799.1 or WP_083422431.1

11. Guanine transport via diffusion (extracellular to periplasm) (GUAtex)
   Guanine [extracellular space] <-> Guanine [periplasm]
   Genes: WP_074969181.1 or PotMrB4_RS20020

12. Hexadecanoate transport via facilitated irreversible diffusion (extracellular to periplasm) (HDCAtexi)
   Hexadecanoate (n-C16:0) [extracellular space] -> Hexadecanoate (n-C16:0) [periplasm]
   Genes: WP_074970084.1 or WP_074971799.1 or WP_083422431.1

13. Hexadecenoate transport via facilitated irreversible diffusion (extracellular to periplasm) (HDCEAtexi)
   Hexadecenoate (n-C16:1) [extracellular space] -> Hexadecenoate (n-C16:1) [periplasm]
   Genes: WP_074970084.1 or WP_074971799.1 or WP_083422431.1

14. Isobutyrate transport via diffusion (extracellular to periplasm) (IBTtex)
   Isobutyrate [extracellular space] <-> Isobutyrate [periplasm]
   Genes: WP_074969181.1 or PotMrB4_RS20020

15. MaltoseMaltotriose transport via diffusion (extracellular to periplasm) irreversible (MALTtexi)
   Maltose [extracellular space] -> Maltose [periplasm]
   Genes: WP_074972680.1

16. Octadecanoate transport via facilitated irreversible diffusion (extracellular to periplasm) (OCDCAtexi)
   Octadecanoate (n-C18:0) [extracellular space] -> Octadecanoate (n-C18:0) [periplasm]
   Genes: WP_074970084.1 or WP_074971799.1 or WP_083422431.1

17. Octadecenoate (n-C18:1) transport via facilitated irreversible diffusion (extracellular to periplasm) (OCDCEAtexi)
   Octadecenoate (n-C18:1) [extracellular space] -> Octadecenoate (n-C18:1) [periplasm]
   Genes: WP_074970084.1 or WP_074971799.1 or WP_083422431.1

18. Oxalate:Formate antiporter (extracellular to periplasm) (OXFOtex)
   Oxalate [extracellular space] <-> Oxalate [periplasm]
   Genes: WP_074969181.1 or PotMrB4_RS20020

19. Propanol transport via diffusion (extracellular to periplasm) (PPOHtex)
   1-Propanol [extracellular space] <-> 1-Propanol [periplasm]
   Genes: WP_074969181.1 or PotMrB4_RS20020

20. Salmochelin S4 Fe III transport via ton system extracellular (SALCHS4FEtonex)
   H+ [periplasm] + Salmochelin-S4-Fe-III [extracellular space] -> H+ [cytosol] + Salmochelin-S4-Fe-III [periplasm]
   Genes: (exbD and PotMrB4_RS00715 and WP_074971349.1 and WP_083422302.1) or (exbD and PotMrB4_RS00715 and WP_074971908.1 and WP_083422302.1)

21. T4HCINNM transport via diffusion  extracellular to periplasm (T4HCINNMtex)
   Trans 4 Hydroxycinnamate [extracellular space] <-> Trans 4 Hydroxycinnamate [periplasm]

22. Toluene  outer membrane porin transport (TOLtex)
   Toluene [extracellular space] <-> Toluene [periplasm]
   Genes: WP_074969181.1 or PotMrB4_RS20020

23. Tetradecanoate transport via facilitated irreversible diffusion (extracellular to periplasm) (TTDCAtexi)
   Tetradecanoate (n-C14:0) [extracellular space] -> Tetradecanoate (n-C14:0) [periplasm]
   Genes: WP_074970084.1 or WP_074971799.1 or WP_083422431.1

24. Tetradecenoate transport via facilitated irreversible diffusion (extracellular to periplasm) (TTDCEAtexi)
   Tetradecenoate (n-C14:1) [extracellular space] -> Tetradecenoate (n-C14:1) [periplasm]
   Genes: WP_074970084.1 or WP_074971799.1 or WP_083422431.1

25. Novobiocin transport via diffusion (extracellular to periplasm) (NOVBCNtex)
   Novobiocin [extracellular space] <-> Novobiocin [periplasm]
   Genes: none (spontaneous)

26. Novobiocin transport via TolC system (NOVBCNtpp)
   H+ [periplasm] + Novobiocin [periplasm] -> H+ [cytosol] + Novobiocin [extracellular space]
   Genes: PotMrB4_RS25605 and PotMrB4_RS24890 and WP_074973985.1

27. Rifampin transport via diffusion (extracellular to periplasm) (RFAMPtex)
   Rifampin [extracellular space] <-> Rifampin [periplasm]
   Genes: none (spontaneous)

28. Rifampin transport via TolC system (RFAMPtpp)
   H+ [periplasm] + Rifampin [periplasm] -> H+ [cytosol] + Rifampin [extracellular space]
   Genes: PotMrB4_RS25605 and PotMrB4_RS24890 and WP_074973985.1